One subsystem of Male whole body metabolic reconstruction, Harvey. (Digital-Metabolic-Twin-Centre/gpuGEM), a genome-scale metabolic model of Homo sapiens: 47122 reactions and 439 genes (part 203 of 230).
The model file names no subsystems; reactions are grouped by the subsystem or pathway that their identifiers have in BiGG, VMH, KEGG or MetaCyc, so a group may be only a fragment of its pathway.

reaction | equation | compartment | EC | gene rule | PMID
Urinarybladder_FRDPtcr | Urinarybladder_frdp [cytosol] ⇌ Urinarybladder_frdp [endoplasmic reticulum] | several | - | - | -
Urinarybladder_AICARte | Urinarybladder_aicar [extracellular space] ⇌ Urinarybladder_aicar [cytosol] | several | - | - | -
Urinarybladder_IDOURte | Urinarybladder_idour [extracellular space] ⇌ Urinarybladder_idour [cytosol] | several | - | - | -
Urinarybladder_GUDACtr2 | Urinarybladder_gudac [extracellular space] ⇌ Urinarybladder_gudac [cytosol] | several | - | - | -
Urinarybladder_DCMPtr | Urinarybladder_dcmp [extracellular space] ⇌ Urinarybladder_dcmp [cytosol] | several | - | - | -
Urinarybladder_DCMPtm | Urinarybladder_dcmp [mitochondrion] ⇌ Urinarybladder_dcmp [cytosol] | several | - | - | -
Urinarybladder_ETHAMPtr | Urinarybladder_ethamp [extracellular space] ⇌ Urinarybladder_ethamp [cytosol] | several | - | - | -
Urinarybladder_G3PCtr | Urinarybladder_g3pc [extracellular space] ⇌ Urinarybladder_g3pc [cytosol] | several | - | - | -
Urinarybladder_GLCURtr | Urinarybladder_glcur [extracellular space] ⇌ Urinarybladder_glcur [cytosol] | several | - | - | -
Urinarybladder_IMPtr | Urinarybladder_imp [extracellular space] ⇌ Urinarybladder_imp [cytosol] | several | - | - | -
Urinarybladder_OROT5Ptr | Urinarybladder_orot5p [extracellular space] ⇌ Urinarybladder_orot5p [cytosol] | several | - | - | -
Urinarybladder_RETt | Urinarybladder_retinol [extracellular space] → Urinarybladder_retinol [cytosol] | several | - | (RBP4 and STRA6 and RBP1) or (RBP4 and STRA6 and RBP2) | -
Urinarybladder_ARGSUCte | Urinarybladder_argsuc [cytosol] → Urinarybladder_argsuc [extracellular space] | several | - | - | -
Urinarybladder_4AABUTNt | Urinarybladder_4aabutn [extracellular space] ⇌ Urinarybladder_4aabutn [cytosol] | several | - | - | -
Urinarybladder_7DHCHSTEROLtd | Urinarybladder_7dhchsterol [cytosol] ⇌ Urinarybladder_7dhchsterol [extracellular space] | several | - | - | -
Urinarybladder_AMETt | Urinarybladder_amet [cytosol] ⇌ Urinarybladder_amet [extracellular space] | several | - | SLC25A26 or SLC25A26 or SLC25A26 | -
Urinarybladder_FORGLUt | Urinarybladder_forglu [cytosol] ⇌ Urinarybladder_forglu [extracellular space] | several | - | - | -
Urinarybladder_GALTt | Urinarybladder_galt [cytosol] ⇌ Urinarybladder_galt [extracellular space] | several | - | - | -
Urinarybladder_HXCOAte | Urinarybladder_hxcoa [cytosol] ⇌ Urinarybladder_hxcoa [extracellular space] | several | - | - | -
Urinarybladder_LNLCCRNtd | Urinarybladder_lnlccrn [cytosol] ⇌ Urinarybladder_lnlccrn [extracellular space] | several | - | - | -
Urinarybladder_MEV_Rt | Urinarybladder_mev_R [cytosol] ⇌ Urinarybladder_mev_R [extracellular space] | several | - | - | -
Urinarybladder_pac | Urinarybladder_pac [cytosol] ⇌ Urinarybladder_pac [extracellular space] | several | - | - | -
Urinarybladder_TREt | Urinarybladder_tre [extracellular space] ⇌ Urinarybladder_tre [cytosol] | several | - | - | -
Urinarybladder_MALTTTRt | Urinarybladder_maltttr [extracellular space] ⇌ Urinarybladder_maltttr [cytosol] | several | - | - | -
Urinarybladder_THBPTt | Urinarybladder_thbpt [cytosol] ⇌ Urinarybladder_thbpt [extracellular space] | several | - | - | -
Urinarybladder_PA_HStm | Urinarybladder_pa_hs [cytosol] ⇌ Urinarybladder_pa_hs [mitochondrion] | several | - | - | -
Urinarybladder_CE2512te | Urinarybladder_doco13ac [cytosol] ⇌ Urinarybladder_doco13ac [extracellular space] | several | - | - | -
Urinarybladder_PGP_hs_tm | Urinarybladder_pgp_hs [mitochondrion] ⇌ Urinarybladder_pgp_hs [cytosol] | several | - | - | -
Urinarybladder_DXTRNt | Urinarybladder_dxtrn [cytosol] ⇌ Urinarybladder_dxtrn [extracellular space] | several | - | - | -
Urinarybladder_CO2t | Urinarybladder_co2 [extracellular space] ⇌ Urinarybladder_co2 [cytosol] | several | - | - | -
Urinarybladder_CO2ter | Urinarybladder_co2 [cytosol] ⇌ Urinarybladder_co2 [endoplasmic reticulum] | several | - | - | -
Urinarybladder_CO2tm | Urinarybladder_co2 [cytosol] ⇌ Urinarybladder_co2 [mitochondrion] | several | - | - | -
Urinarybladder_CO2tp | Urinarybladder_co2 [cytosol] ⇌ Urinarybladder_co2 [compartment x] | several | - | - | -
Urinarybladder_PYDAMtr | Urinarybladder_pydam [extracellular space] ⇌ Urinarybladder_pydam [cytosol] | several | - | - | -
Urinarybladder_3MOX4HOXMte | Urinarybladder_3mox4hoxm [cytosol] → Urinarybladder_3mox4hoxm [extracellular space] | several | - | - | -
Urinarybladder_2M3HBUtm | Urinarybladder_2m3hbu [mitochondrion] → Urinarybladder_2m3hbu [cytosol] | several | - | - | -
Urinarybladder_2M3HBUte | Urinarybladder_2m3hbu [cytosol] → Urinarybladder_2m3hbu [extracellular space] | several | - | - | -
Urinarybladder_2M3OVACtm | Urinarybladder_2m3ovac [mitochondrion] → Urinarybladder_2m3ovac [cytosol] | several | - | - | -
Urinarybladder_2M3HVACte | Urinarybladder_2m3hvac [cytosol] → Urinarybladder_2m3hvac [extracellular space] | several | - | - | -
Urinarybladder_PAFt1 | Urinarybladder_paf_hs [extracellular space] → Urinarybladder_paf_hs [cytosol] | several | - | - | -
Urinarybladder_N8ASPMDte | Urinarybladder_n8aspmd [cytosol] ⇌ Urinarybladder_n8aspmd [extracellular space] | several | - | SLC22A1 | -
Urinarybladder_MLTHFte3 | Urinarybladder_mlthf [extracellular space] → Urinarybladder_mlthf [cytosol] | several | - | FOLR1 or FOLR2 or FOLR3 | -
Urinarybladder_MLTHFte2 | Urinarybladder_oh1 [cytosol] + Urinarybladder_mlthf [extracellular space] ⇌ Urinarybladder_mlthf [cytosol] + Urinarybladder_oh1 [extracellular space] | several | - | SLC19A1 or SLC19A1 | -
Urinarybladder_MLTHFtm | Urinarybladder_mlthf [cytosol] ⇌ Urinarybladder_mlthf [mitochondrion] | several | - | - | -
Urinarybladder_T4HCINNMte | Urinarybladder_T4hcinnm [cytosol] + Urinarybladder_oh1 [extracellular space] ⇌ Urinarybladder_oh1 [cytosol] + Urinarybladder_T4hcinnm [extracellular space] | several | - | SLC22A11 | -
Urinarybladder_34DHOXMANDte | Urinarybladder_34dhoxmand [cytosol] ⇌ Urinarybladder_34dhoxmand [extracellular space] | several | - | SLC22A8 or SLC22A6 | -
Urinarybladder_4HBZtm | Urinarybladder_4hbz [mitochondrion] ⇌ Urinarybladder_4hbz [cytosol] | several | - | - | -
Urinarybladder_PPBNGte | Urinarybladder_ppbng [cytosol] ⇌ Urinarybladder_ppbng [extracellular space] | several | - | - | -
Urinarybladder_AMETAMte | Urinarybladder_ametam [cytosol] ⇌ Urinarybladder_ametam [extracellular space] | several | - | - | -
Urinarybladder_XYLULte | Urinarybladder_xylu_L [cytosol] ⇌ Urinarybladder_xylu_L [extracellular space] | several | - | - | -
Urinarybladder_GLCNte | Urinarybladder_glcn [cytosol] ⇌ Urinarybladder_glcn [extracellular space] | several | - | - | -
Urinarybladder_SPHGNSte | Urinarybladder_sphings [cytosol] ⇌ Urinarybladder_sphings [extracellular space] | several | - | - | -
Urinarybladder_FDPte | Urinarybladder_fdp [cytosol] ⇌ Urinarybladder_fdp [extracellular space] | several | - | - | -
Urinarybladder_CRMte | Urinarybladder_crm_hs [extracellular space] ⇌ Urinarybladder_crm_hs [cytosol] | several | - | - | -
Urinarybladder_CERT1gt | Urinarybladder_crm_hs [cytosol] ⇌ Urinarybladder_crm_hs [Golgi apparatus] | several | - | CERT1 | -
Urinarybladder_CERT1rt | Urinarybladder_crm_hs [cytosol] ⇌ Urinarybladder_crm_hs [endoplasmic reticulum] | several | - | CERT1 | -
Urinarybladder_GM1tl | Urinarybladder_gm1_hs [extracellular space] → Urinarybladder_gm1_hs [compartment l] | several | - | - | -
Urinarybladder_THCRMtl | Urinarybladder_thcrm_hs [cytosol] → Urinarybladder_thcrm_hs [compartment l] | several | - | - | -
Urinarybladder_DAG_HStg | Urinarybladder_dag_hs [Golgi apparatus] → Urinarybladder_dag_hs [cytosol] | several | - | - | -
Urinarybladder_Rtotalter | Urinarybladder_Rtotal [cytosol] ⇌ Urinarybladder_Rtotal [endoplasmic reticulum] | several | - | - | -
Urinarybladder_HMR_0167 | Urinarybladder_caproic [extracellular space] ⇌ Urinarybladder_caproic [cytosol] | several | - | SLC27A6 or FABP3 or SLC27A1 or CD36 or SLC27A3 or FABP2 or FABP1 or FABP7 or FABP5 or SLC27A4 or FABP6 or FABP4 or FABP12 or FABP9 | -
Urinarybladder_HMR_0770 | Urinarybladder_gluside_hs [cytosol] ⇌ Urinarybladder_gluside_hs [extracellular space] | several | - | GLTP | -
Urinarybladder_HMR_1135 | Urinarybladder_leuktrB4wcooh [cytosol] ⇌ Urinarybladder_leuktrB4wcooh [compartment x] | several | - | - | -
Urinarybladder_HMR_1242 | Urinarybladder_CE5947 [cytosol] ⇌ Urinarybladder_CE5947 [compartment x] | several | - | - | -
Urinarybladder_HMR_1331 | Urinarybladder_prostgd2 [cytosol] ⇌ Urinarybladder_prostgd2 [endoplasmic reticulum] | several | - | - | -
Urinarybladder_HMR_1630 | Urinarybladder_cholcoar [cytosol] ⇌ Urinarybladder_cholcoar [mitochondrion] | several | - | CYP8B1 | -
Urinarybladder_HMR_3106 | Urinarybladder_accoa [cytosol] ⇌ Urinarybladder_accoa [compartment x] | several | - | - | -
Urinarybladder_HMR_3953 | Urinarybladder_6pgc [cytosol] ⇌ Urinarybladder_6pgc [endoplasmic reticulum] | several | - | - | -
Urinarybladder_HMR_6385 | Urinarybladder_udpgal [cytosol] + Urinarybladder_ump [endoplasmic reticulum] → Urinarybladder_ump [cytosol] + Urinarybladder_udpgal [endoplasmic reticulum] | several | - | SLC35A2 | -
Urinarybladder_HMR_8505 | Urinarybladder_lald_L [cytosol] ⇌ Urinarybladder_lald_L [mitochondrion] | several | - | - | -
Urinarybladder_HMR_9627 | Urinarybladder_galgluside_hs [endoplasmic reticulum] ⇌ Urinarybladder_galgluside_hs [cytosol] | several | - | - | -
Urinarybladder_GALGLUSIDEtg | Urinarybladder_galgluside_hs [cytosol] ⇌ Urinarybladder_galgluside_hs [Golgi apparatus] | several | - | - | -
Urinarybladder_GALGLUSIDEtl | Urinarybladder_galgluside_hs [cytosol] ⇌ Urinarybladder_galgluside_hs [compartment l] | several | - | - | -
Urinarybladder_HMR_9680 | Urinarybladder_oaa [compartment x] ⇌ Urinarybladder_oaa [cytosol] | several | - | - | -
Urinarybladder_EX_co2(e)_[bc] | Urinarybladder_co2 [extracellular space] → RBC_co2 [bc] | several | - | - | -
Urinarybladder_EX_ppi(e)_[bc] | Urinarybladder_ppi [extracellular space] ⇌ Diphosphate [bc] | several | - | - | -
Urinarybladder_EX_M01111(e)_[bc] | Urinarybladder_M01111 [extracellular space] ⇌ M01111 [bc] | several | - | - | -
Kidney_EX_M01111(e)_[bc] | M01111 [bc] → Kidney_M01111 [extracellular space] | several | - | - | -
Kidney_EX_M01111(e)_[u] | Kidney_M01111 [extracellular space] → M01111 [compartment u] | several | - | - | -
Kidney_EX_M01111(e)_[bcK] | Kidney_M01111 [extracellular space] → Kidney_M01111 [bcK] | several | - | - | -
Kidney_EX_M01111[bcK]_[bc] | Kidney_M01111 [bcK] → M01111 [bc] | several | - | - | -
Thyroidgland_10FTHFtm | Thyroidgland_10fthf [cytosol] ⇌ Thyroidgland_10fthf [mitochondrion] | several | - | - | -
Thyroidgland_34DHOXPEGt | Thyroidgland_34dhoxpeg [cytosol] ⇌ Thyroidgland_34dhoxpeg [extracellular space] | several | - | - | -
Thyroidgland_35CGMPtn | Thyroidgland_35cgmp [cytosol] ⇌ Thyroidgland_35cgmp [nucleus] | several | - | - | -
Thyroidgland_3AIBtmi | Thyroidgland_3aib [mitochondrion] → Thyroidgland_3aib [cytosol] | several | - | ABAT or ABAT | -
Thyroidgland_4MPTNLte | Thyroidgland_4mptnl [cytosol] ⇌ Thyroidgland_4mptnl [extracellular space] | several | - | - | -
Thyroidgland_4MPTNLtm | Thyroidgland_4mptnl [cytosol] ⇌ Thyroidgland_4mptnl [mitochondrion] | several | - | - | -
Thyroidgland_5ADTSTSTERONEte | Thyroidgland_5adtststerone [extracellular space] ⇌ Thyroidgland_5adtststerone [cytosol] | several | - | - | -
Thyroidgland_5ADTSTSTERONEtr | Thyroidgland_5adtststerone [endoplasmic reticulum] ⇌ Thyroidgland_5adtststerone [cytosol] | several | - | - | -
Thyroidgland_7DHCHSTEROLtr | Thyroidgland_7dhchsterol [endoplasmic reticulum] ⇌ Thyroidgland_7dhchsterol [cytosol] | several | - | - | -
Thyroidgland_7DHCHSTEROLtd | Thyroidgland_7dhchsterol [cytosol] ⇌ Thyroidgland_7dhchsterol [extracellular space] | several | - | - | -
Thyroidgland_7THFtm | Thyroidgland_7thf [mitochondrion] → Thyroidgland_7thf [cytosol] | several | - | - | -
Thyroidgland_ACALDtr | Thyroidgland_acald [endoplasmic reticulum] ⇌ Thyroidgland_acald [cytosol] | several | - | - | -
Thyroidgland_ACALDt | Thyroidgland_acald [extracellular space] ⇌ Thyroidgland_acald [cytosol] | several | - | - | -
Thyroidgland_ACGALtlg | Thyroidgland_acgal [Golgi apparatus] ⇌ Thyroidgland_acgal [cytosol] | several | - | - | -
Thyroidgland_ACGALtr | Thyroidgland_acgal [cytosol] → Thyroidgland_acgal [extracellular space] | several | - | - | -
Thyroidgland_ACGALtly | Thyroidgland_acgal [compartment l] → Thyroidgland_acgal [cytosol] | several | - | - | -
Thyroidgland_ACGAMtly | Thyroidgland_acgam [compartment l] → Thyroidgland_acgam [cytosol] | several | - | - | -
Thyroidgland_ACGBGBSIDEtg | Thyroidgland_acgbgbside_hs [cytosol] ⇌ Thyroidgland_acgbgbside_hs [Golgi apparatus] | several | - | - | -
Thyroidgland_ACGBGBSIDEtl | Thyroidgland_acgbgbside_hs [cytosol] ⇌ Thyroidgland_acgbgbside_hs [compartment l] | several | - | - | -
Thyroidgland_ADEt | Thyroidgland_ade [extracellular space] ⇌ Thyroidgland_ade [cytosol] | several | - | SLC29A2 | -
Thyroidgland_ADNtl | Thyroidgland_adn [compartment l] ⇌ Thyroidgland_adn [cytosol] | several | - | SLC29A3 | -
Thyroidgland_ADNtm | Thyroidgland_adn [cytosol] ⇌ Thyroidgland_adn [mitochondrion] | several | - | SLC29A1 | -
Thyroidgland_AMETt2m | Thyroidgland_amet [cytosol] + Thyroidgland_ahcys [mitochondrion] ⇌ Thyroidgland_ahcys [cytosol] + Thyroidgland_amet [mitochondrion] | several | - | SLC25A26 or SLC25A26 or SLC25A26 | -
Thyroidgland_ARAB_Lt | Thyroidgland_arab_L [extracellular space] ⇌ Thyroidgland_arab_L [cytosol] | several | - | - | -
Thyroidgland_ARACHCOAtx | Thyroidgland_arachcoa [cytosol] ⇌ Thyroidgland_arachcoa [compartment x] | several | - | - | -
Thyroidgland_ARACHDCOAtx | Thyroidgland_arachdcoa [cytosol] ⇌ Thyroidgland_arachdcoa [compartment x] | several | - | - | -
Thyroidgland_BILGLCURtr | Thyroidgland_bilglcur [cytosol] ⇌ Thyroidgland_bilglcur [endoplasmic reticulum] | several | - | - | -
Thyroidgland_BILIRUBtr | Thyroidgland_bilirub [cytosol] ⇌ Thyroidgland_bilirub [endoplasmic reticulum] | several | - | - | -
Thyroidgland_CERT2rt | Thyroidgland_gluside_hs [cytosol] ⇌ Thyroidgland_gluside_hs [endoplasmic reticulum] | several | - | CERT1 | -
Thyroidgland_CHSTEROLt1 | Thyroidgland_chsterol [compartment l] ⇌ Thyroidgland_chsterol [mitochondrion] | several | - | STARD3 | -
Thyroidgland_CHSTEROLt2 | Thyroidgland_chsterol [endoplasmic reticulum] ⇌ Thyroidgland_chsterol [mitochondrion] | several | - | - | -
Thyroidgland_CMPACNAtg | Thyroidgland_cmp [Golgi apparatus] + Thyroidgland_cmpacna [cytosol] ⇌ Thyroidgland_cmp [cytosol] + Thyroidgland_cmpacna [Golgi apparatus] | several | - | SLC35A1 | -
Thyroidgland_COt | Thyroidgland_co [cytosol] ⇌ Thyroidgland_co [extracellular space] | several | - | - | -
Thyroidgland_CSPG_At | Thyroidgland_cspg_a [Golgi apparatus] → Thyroidgland_cspg_a [extracellular space] | several | - | - | -
Thyroidgland_CSPG_Atly | Thyroidgland_cspg_a [extracellular space] → Thyroidgland_cspg_a [compartment l] | several | - | - | -
Thyroidgland_CSPG_Btly | Thyroidgland_cspg_b [extracellular space] → Thyroidgland_cspg_b [compartment l] | several | - | - | -
Thyroidgland_CSPG_Dt | Thyroidgland_cspg_d [Golgi apparatus] → Thyroidgland_cspg_d [extracellular space] | several | - | - | -
Thyroidgland_CSPG_Etly | Thyroidgland_cspg_e [extracellular space] → Thyroidgland_cspg_e [compartment l] | several | - | - | -
Thyroidgland_DCTPtn | Thyroidgland_dctp [cytosol] ⇌ Thyroidgland_dctp [nucleus] | several | - | - | -
Thyroidgland_DECDPtm | Thyroidgland_decdp [cytosol] ⇌ Thyroidgland_decdp [mitochondrion] | several | - | - | -
Thyroidgland_DHEAtr | Thyroidgland_dhea [endoplasmic reticulum] ⇌ Thyroidgland_dhea [cytosol] | several | - | - | -
Thyroidgland_DOLGLCP_Lter | 0.1 Thyroidgland_dolglcp_L [cytosol] → 0.1 Thyroidgland_dolglcp_L [endoplasmic reticulum] | several | - | - | -
Thyroidgland_DOLICHOL_Lter | 0.1 Thyroidgland_dolichol_L [endoplasmic reticulum] ⇌ 0.1 Thyroidgland_dolichol_L [cytosol] | several | - | - | -
Thyroidgland_DRIBt | Thyroidgland_drib [cytosol] ⇌ Thyroidgland_drib [extracellular space] | several | - | - | -
Thyroidgland_ESTRADIOLt | Thyroidgland_estradiol [extracellular space] ⇌ Thyroidgland_estradiol [cytosol] | several | - | - | -
Thyroidgland_ESTRIOLtr | Thyroidgland_estriol [endoplasmic reticulum] ⇌ Thyroidgland_estriol [cytosol] | several | - | - | -
Thyroidgland_ESTRONEtr | Thyroidgland_estrone [endoplasmic reticulum] ⇌ Thyroidgland_estrone [cytosol] | several | - | - | -
Thyroidgland_FALDtly | Thyroidgland_fald [compartment l] ⇌ Thyroidgland_fald [cytosol] | several | - | - | -
Thyroidgland_HMR_3867 | Thyroidgland_fald [cytosol] ⇌ Thyroidgland_fald [compartment x] | several | - | - | -
Thyroidgland_FE2t | Thyroidgland_fe2 [extracellular space] → Thyroidgland_fe2 [cytosol] | several | - | - | -
Thyroidgland_HMR_5420 | Thyroidgland_fe2 [cytosol] → Thyroidgland_fe2 [mitochondrion] | several | - | SLC25A37 or SLC25A28 | -
Thyroidgland_FUCACNGALACGLCGALGLUSIDEte | Thyroidgland_fucacngalacglcgalgluside_hs [extracellular space] ⇌ Thyroidgland_fucacngalacglcgalgluside_hs [cytosol] | several | - | - | -
Thyroidgland_FUCACNGALACGLCGALGLUSIDEtg | Thyroidgland_fucacngalacglcgalgluside_hs [Golgi apparatus] ⇌ Thyroidgland_fucacngalacglcgalgluside_hs [cytosol] | several | - | - | -
Thyroidgland_FUCGALFUCGALACGLCGALGLUSIDEte | Thyroidgland_fucgalfucgalacglcgalgluside_hs [extracellular space] ⇌ Thyroidgland_fucgalfucgalacglcgalgluside_hs [cytosol] | several | - | - | -
Thyroidgland_G6Pter | Thyroidgland_g6p [cytosol] ⇌ Thyroidgland_g6p [endoplasmic reticulum] | several | - | SLC37A4 | -
Thyroidgland_GALGALFUCFUCGALACGLCGALACGLCGAL14ACGLCGALGLUSIDEte | Thyroidgland_galgalfucfucgalacglcgalacglcgal14acglcgalgluside_hs [extracellular space] ⇌ Thyroidgland_galgalfucfucgalacglcgalacglcgal14acglcgalgluside_hs [cytosol] | several | - | - | -
Thyroidgland_GALGALFUCFUCGALACGLCGALACGLCGAL14ACGLCGALGLUSIDEtg | Thyroidgland_galgalfucfucgalacglcgalacglcgal14acglcgalgluside_hs [Golgi apparatus] ⇌ Thyroidgland_galgalfucfucgalacglcgalacglcgal14acglcgalgluside_hs [cytosol] | several | - | - | -
Thyroidgland_GALSIDEtg | Thyroidgland_galside_hs [cytosol] ⇌ Thyroidgland_galside_hs [Golgi apparatus] | several | - | - | -
Thyroidgland_GALtly | Thyroidgland_gal [compartment l] → Thyroidgland_gal [cytosol] | several | - | - | -
Thyroidgland_GBSIDEte | Thyroidgland_gbside_hs [cytosol] ⇌ Thyroidgland_gbside_hs [extracellular space] | several | - | - | -
Thyroidgland_GBSIDEtl | Thyroidgland_gbside_hs [cytosol] ⇌ Thyroidgland_gbside_hs [compartment l] | several | - | - | -
Thyroidgland_GGLUCT | Thyroidgland_gluala [extracellular space] → Thyroidgland_ala_L [cytosol] + Thyroidgland_5oxpro [cytosol] | several | - | GGCT | -
Thyroidgland_GLYC3Ptm | Thyroidgland_glyc3p [cytosol] → Thyroidgland_glyc3p [mitochondrion] | several | - | - | -
Thyroidgland_H2O2t | Thyroidgland_h2o2 [extracellular space] ⇌ Thyroidgland_h2o2 [cytosol] | several | - | - | -
Thyroidgland_H2O2tly | Thyroidgland_h2o2 [cytosol] ⇌ Thyroidgland_h2o2 [compartment l] | several | - | - | -
Thyroidgland_H2O2tp | Thyroidgland_h2o2 [cytosol] ⇌ Thyroidgland_h2o2 [compartment x] | several | - | - | -
Thyroidgland_HMGCOAtm | Thyroidgland_hmgcoa [cytosol] ⇌ Thyroidgland_hmgcoa [mitochondrion] | several | - | - | -
Thyroidgland_HMGCOAtx | Thyroidgland_hmgcoa [cytosol] ⇌ Thyroidgland_hmgcoa [compartment x] | several | - | - | -
Thyroidgland_HSAT1ly | Thyroidgland_accoa [cytosol] + Thyroidgland_hs_deg2 [compartment l] → Thyroidgland_coa [cytosol] + Thyroidgland_h [compartment l] + Thyroidgland_hs_deg3 [compartment l] | several | - | - | -
Thyroidgland_HSAT2ly | Thyroidgland_accoa [cytosol] + Thyroidgland_hs_deg7 [compartment l] → Thyroidgland_coa [cytosol] + Thyroidgland_h [compartment l] + Thyroidgland_hs_deg8 [compartment l] | several | - | - | -
Thyroidgland_HSAT3ly | Thyroidgland_accoa [cytosol] + Thyroidgland_hs_deg13 [compartment l] → Thyroidgland_coa [cytosol] + Thyroidgland_h [compartment l] + Thyroidgland_hs_deg14 [compartment l] | several | - | - | -
Thyroidgland_HSAT4ly | Thyroidgland_accoa [cytosol] + Thyroidgland_hs_deg19 [compartment l] → Thyroidgland_coa [cytosol] + Thyroidgland_h [compartment l] + Thyroidgland_hs_deg20 [compartment l] | several | - | - | -
Thyroidgland_HSPGt | Thyroidgland_hspg [Golgi apparatus] → Thyroidgland_hspg [extracellular space] | several | - | - | -
Thyroidgland_HSPGtly | Thyroidgland_hspg [extracellular space] → Thyroidgland_hspg [compartment l] | several | - | - | -
Thyroidgland_INSt | Thyroidgland_ins [extracellular space] ⇌ Thyroidgland_ins [cytosol] | several | - | SLC29A2 or SLC29A1 | -
Thyroidgland_KSII_CORE2t | Thyroidgland_ksii_core2 [Golgi apparatus] → Thyroidgland_ksii_core2 [extracellular space] | several | - | - | -
Thyroidgland_KSII_CORE2tly | Thyroidgland_ksii_core2 [extracellular space] → Thyroidgland_ksii_core2 [compartment l] | several | - | - | -
Thyroidgland_LNLCt | Thyroidgland_lnlc [extracellular space] ⇌ Thyroidgland_lnlc [cytosol] | several | - | SLC27A5 | -
Thyroidgland_LNLNCAt | Thyroidgland_lnlnca [extracellular space] ⇌ Thyroidgland_lnlnca [cytosol] | several | - | SLC27A5 | -
Thyroidgland_LPCHOLt | Thyroidgland_lpchol_hs [extracellular space] ⇌ Thyroidgland_lpchol_hs [cytosol] | several | - | - | -
Thyroidgland_MALTt1r | Thyroidgland_malt [extracellular space] ⇌ Thyroidgland_malt [cytosol] | several | - | SLC2A3 | -
Thyroidgland_MEOHt2 | Thyroidgland_meoh [extracellular space] ⇌ Thyroidgland_meoh [cytosol] | several | - | - | -
Thyroidgland_MEOHtly | Thyroidgland_meoh [cytosol] ⇌ Thyroidgland_meoh [compartment l] | several | - | - | -
Thyroidgland_NADPHtxu | Thyroidgland_nadph [cytosol] → Thyroidgland_nadph [compartment x] | several | - | - | -
Thyroidgland_NADPtxu | Thyroidgland_nadp [compartment x] → Thyroidgland_nadp [cytosol] | several | - | - | -
Thyroidgland_O2St | Thyroidgland_o2s [cytosol] ⇌ Thyroidgland_o2s [extracellular space] | several | - | - | -
Thyroidgland_EX_o2s(e)_[bc] | Thyroidgland_o2s [extracellular space] → Superoxide anion [bc] | several | - | - | -
Thyroidgland_OAGD3te | Thyroidgland_oagd3_hs [cytosol] ⇌ Thyroidgland_oagd3_hs [extracellular space] | several | - | - | -
Thyroidgland_OCCOAtm | Thyroidgland_occoa [cytosol] → Thyroidgland_occoa [mitochondrion] | several | - | - | -
Thyroidgland_OCCOAtx | Thyroidgland_occoa [cytosol] ⇌ Thyroidgland_occoa [compartment x] | several | - | - | -
Thyroidgland_PAIL_HStn | Thyroidgland_pail_hs [cytosol] ⇌ Thyroidgland_pail_hs [nucleus] | several | - | - | -
Thyroidgland_PAIL45P_HStn | Thyroidgland_pail45p_hs [cytosol] ⇌ Thyroidgland_pail45p_hs [nucleus] | several | - | - | -
Thyroidgland_PAPStg | Thyroidgland_paps [cytosol] ⇌ Thyroidgland_paps [Golgi apparatus] | several | - | SLC35B2 | -
Thyroidgland_PAPtg | Thyroidgland_pap [Golgi apparatus] → Thyroidgland_pap [cytosol] | several | - | - | -
Thyroidgland_PCRNtc | Thyroidgland_pcrn [compartment x] → Thyroidgland_pcrn [cytosol] | several | - | - | -
Thyroidgland_PE_HStm | Thyroidgland_pe_hs [cytosol] ⇌ Thyroidgland_pe_hs [mitochondrion] | several | - | - | -
Thyroidgland_PHEMEtm | Thyroidgland_pheme [mitochondrion] ⇌ Thyroidgland_pheme [cytosol] | several | - | - | -
Thyroidgland_PHEMEe | Thyroidgland_pheme [cytosol] → Thyroidgland_pheme [extracellular space] | several | - | SLC46A1 or FLVCR1 | -
Thyroidgland_PItg | Thyroidgland_pi [Golgi apparatus] → Thyroidgland_pi [cytosol] | several | - | - | -
Thyroidgland_PPPG9tm | Thyroidgland_pppg9 [cytosol] ⇌ Thyroidgland_pppg9 [mitochondrion] | several | - | - | -
Thyroidgland_PRGNLONEtm | Thyroidgland_prgnlone [cytosol] ⇌ Thyroidgland_prgnlone [mitochondrion] | several | - | - | -
Thyroidgland_PRGNLONEtr | Thyroidgland_prgnlone [cytosol] ⇌ Thyroidgland_prgnlone [endoplasmic reticulum] | several | - | - | -
Thyroidgland_PSt3 | Thyroidgland_ps_hs [extracellular space] ⇌ Thyroidgland_ps_hs [cytosol] | several | - | - | -
Thyroidgland_RETNGLCt2 | Thyroidgland_13_cis_retnglc [cytosol] → Thyroidgland_13_cis_retnglc [extracellular space] | several | - | - | -
Thyroidgland_RIBt | Thyroidgland_rib_D [extracellular space] ⇌ Thyroidgland_rib_D [cytosol] | several | - | - | -
Thyroidgland_RTOTAL2t | Thyroidgland_Rtotal2 [extracellular space] ⇌ Thyroidgland_Rtotal2 [cytosol] | several | - | - | -
Thyroidgland_Rtotaltl | Thyroidgland_Rtotal [cytosol] ⇌ Thyroidgland_Rtotal [compartment l] | several | - | - | -
Thyroidgland_SARCStp | Thyroidgland_sarcs [cytosol] → Thyroidgland_sarcs [compartment x] | several | - | - | -
Thyroidgland_Ser_Thrtg | Thyroidgland_Ser_Thr [Golgi apparatus] ⇌ Thyroidgland_Ser_Thr [compartment l] | several | - | - | -
Thyroidgland_SGALSIDEtg | Thyroidgland_sgalside_hs [cytosol] ⇌ Thyroidgland_sgalside_hs [Golgi apparatus] | several | - | - | -
Thyroidgland_SGALSIDEtl | Thyroidgland_sgalside_hs [cytosol] ⇌ Thyroidgland_sgalside_hs [compartment l] | several | - | - | -
Thyroidgland_SPH1Pte | Thyroidgland_sph1p [cytosol] ⇌ Thyroidgland_sph1p [extracellular space] | several | - | - | -
Thyroidgland_SPHGNtr | Thyroidgland_sphgn [endoplasmic reticulum] ⇌ Thyroidgland_sphgn [cytosol] | several | - | - | -
Thyroidgland_SPHGNtg | Thyroidgland_sphgn [cytosol] ⇌ Thyroidgland_sphgn [Golgi apparatus] | several | - | - | -
Thyroidgland_SPHINGStl | Thyroidgland_sphings [cytosol] ⇌ Thyroidgland_sphings [compartment l] | several | - | - | -
Thyroidgland_SPHS1Pte | Thyroidgland_sphs1p [cytosol] ⇌ Thyroidgland_sphs1p [extracellular space] | several | - | - | -
Thyroidgland_STCOAtx | Thyroidgland_stcoa [cytosol] ⇌ Thyroidgland_stcoa [compartment x] | several | - | - | -
Thyroidgland_TAGt | Thyroidgland_tag_hs [extracellular space] ⇌ Thyroidgland_tag_hs [cytosol] | several | - | - | -
Thyroidgland_THYMDt1 | Thyroidgland_thymd [extracellular space] → Thyroidgland_thymd [cytosol] | several | - | SLC29A2 or SLC29A1 | -
Thyroidgland_THYMDtm | Thyroidgland_thymd [cytosol] ⇌ Thyroidgland_thymd [mitochondrion] | several | - | SLC29A1 | -
Thyroidgland_TMNDNCt | Thyroidgland_tmndnc [extracellular space] ⇌ Thyroidgland_tmndnc [cytosol] | several | - | - | -
Thyroidgland_TSTSTERONEtr | Thyroidgland_tststerone [endoplasmic reticulum] ⇌ Thyroidgland_tststerone [cytosol] | several | - | - | -
Thyroidgland_TSTSTERONEt | Thyroidgland_tststerone [extracellular space] ⇌ Thyroidgland_tststerone [cytosol] | several | - | - | -
Thyroidgland_UDPACGALtl | Thyroidgland_udpacgal [cytosol] ⇌ Thyroidgland_udpacgal [compartment l] | several | - | - | -
Thyroidgland_UDPXYLter | Thyroidgland_ump [endoplasmic reticulum] + Thyroidgland_udpxyl [cytosol] ⇌ Thyroidgland_ump [cytosol] + Thyroidgland_udpxyl [endoplasmic reticulum] | several | - | - | -
Thyroidgland_UDPGALtg | Thyroidgland_udpgal [cytosol] + Thyroidgland_ump [Golgi apparatus] ⇌ Thyroidgland_udpgal [Golgi apparatus] + Thyroidgland_ump [cytosol] | several | - | SLC35A2 | -
Thyroidgland_UDPGLCAtg | Thyroidgland_udpglcur [Golgi apparatus] + Thyroidgland_ump [cytosol] ⇌ Thyroidgland_udpglcur [cytosol] + Thyroidgland_ump [Golgi apparatus] | several | - | - | -
Thyroidgland_UDPGLCURtr | Thyroidgland_udpglcur [extracellular space] ⇌ Thyroidgland_udpglcur [cytosol] | several | - | - | -
Thyroidgland_HAS1 | Thyroidgland_uacgam [cytosol] + Thyroidgland_udpglcur [cytosol] → 2 Thyroidgland_h [cytosol] + 2 Thyroidgland_udp [cytosol] + Thyroidgland_ha_pre1 [extracellular space] | several | - | HAS3 or HAS1 or HAS3 or HAS2 | -
Thyroidgland_HAS2 | Thyroidgland_uacgam [cytosol] + Thyroidgland_udpglcur [cytosol] + Thyroidgland_ha_pre1 [extracellular space] → 2 Thyroidgland_h [cytosol] + 2 Thyroidgland_udp [cytosol] + Thyroidgland_ha [extracellular space] | several | - | HAS3 or HAS1 or HAS3 or HAS2 | -
Thyroidgland_HAtly | Thyroidgland_ha [extracellular space] → Thyroidgland_ha [compartment l] | several | - | - | -
Thyroidgland_UDPtl | Thyroidgland_udp [cytosol] ⇌ Thyroidgland_udp [compartment l] | several | - | - | -
Thyroidgland_UDPXYLtg | Thyroidgland_ump [Golgi apparatus] + Thyroidgland_udpxyl [cytosol] ⇌ Thyroidgland_ump [cytosol] + Thyroidgland_udpxyl [Golgi apparatus] | several | - | SLC35B4 | -
Thyroidgland_UGALNACtg | Thyroidgland_ump [Golgi apparatus] + Thyroidgland_udpacgal [cytosol] ⇌ Thyroidgland_udpacgal [Golgi apparatus] + Thyroidgland_ump [cytosol] | several | - | SLC35A2 | -
Thyroidgland_UGLCNACtg | Thyroidgland_uacgam [cytosol] + Thyroidgland_ump [Golgi apparatus] ⇌ Thyroidgland_uacgam [Golgi apparatus] + Thyroidgland_ump [cytosol] | several | - | SLC35D2 | -
Thyroidgland_URATEtx | Thyroidgland_urate [compartment x] → Thyroidgland_urate [cytosol] | several | - | - | -
Thyroidgland_URATEt | Thyroidgland_urate [cytosol] → Thyroidgland_urate [extracellular space] | several | - | - | -
Thyroidgland_XANtx | Thyroidgland_xan [cytosol] → Thyroidgland_xan [compartment x] | several | - | - | -
Thyroidgland_XOL27OHtm | Thyroidgland_xol27oh [endoplasmic reticulum] ⇌ Thyroidgland_xol27oh [mitochondrion] | several | - | - | -
Thyroidgland_XOLTRI24tc | Thyroidgland_xoltri24 [endoplasmic reticulum] ⇌ Thyroidgland_xoltri24 [cytosol] | several | - | - | -
Thyroidgland_XOLTRI24te | Thyroidgland_xoltri24 [cytosol] ⇌ Thyroidgland_xoltri24 [extracellular space] | several | - | - | -
Thyroidgland_XOLTRI27tc | Thyroidgland_xoltri27 [endoplasmic reticulum] ⇌ Thyroidgland_xoltri27 [cytosol] | several | - | - | -
Thyroidgland_XOLTRI27te | Thyroidgland_xoltri27 [cytosol] ⇌ Thyroidgland_xoltri27 [extracellular space] | several | - | - | -
Thyroidgland_XSERtg | Thyroidgland_xser [endoplasmic reticulum] → Thyroidgland_xser [Golgi apparatus] | several | - | - | -
Thyroidgland_XYLtly | Thyroidgland_xyl_D [compartment l] → Thyroidgland_xyl_D [cytosol] | several | - | - | -
Thyroidgland_XYLt | Thyroidgland_xyl_D [extracellular space] ⇌ Thyroidgland_xyl_D [cytosol] | several | - | - | -
Thyroidgland_r0801 | Thyroidgland_gtp [cytosol] + Thyroidgland_gdp [mitochondrion] ⇌ Thyroidgland_gdp [cytosol] + Thyroidgland_gtp [mitochondrion] | several | - | SLC25A6 | -
Thyroidgland_GDPtg | Thyroidgland_gdp [cytosol] ⇌ Thyroidgland_gdp [Golgi apparatus] | several | - | - | -
Thyroidgland_r0840 | Thyroidgland_r5p [cytosol] ⇌ Thyroidgland_r5p [endoplasmic reticulum] | several | - | - | -
Thyroidgland_r0841 | Thyroidgland_ru5p_D [cytosol] ⇌ Thyroidgland_ru5p_D [endoplasmic reticulum] | several | - | - | -
Thyroidgland_r0927 | Thyroidgland_acetone [mitochondrion] → Thyroidgland_acetone [extracellular space] | several | - | - | -
Thyroidgland_r0940 | Thyroidgland_HC00250 [cytosol] ⇌ Thyroidgland_HC00250 [extracellular space] | several | - | - | -
Thyroidgland_r0954 | Thyroidgland_mev_R [cytosol] ⇌ Thyroidgland_mev_R [compartment x] | several | - | SLC16A1 | -
Thyroidgland_r1051 | Thyroidgland_chsterol [compartment l] ⇌ Thyroidgland_chsterol [endoplasmic reticulum] | several | - | - | -
Thyroidgland_r1292 | Thyroidgland_ppcoa [cytosol] ⇌ Thyroidgland_ppcoa [compartment x] | several | - | - | -
Thyroidgland_r1468 | Thyroidgland_hdcoa [cytosol] ⇌ Thyroidgland_hdcoa [mitochondrion] | several | - | - | -
Thyroidgland_r2472 | Thyroidgland_pi [mitochondrion] + Thyroidgland_glyc3p [cytosol] → Thyroidgland_pi [cytosol] + Thyroidgland_glyc3p [mitochondrion] | several | - | SLC37A1 | -
Thyroidgland_3HBCOARc | Thyroidgland_3hbcoa_R [mitochondrion] ⇌ Thyroidgland_3hbcoa_R [cytosol] | several | - | DBI | -
Thyroidgland_BCRNe | Thyroidgland_3bcrn [cytosol] → Thyroidgland_3bcrn [extracellular space] | several | - | - | -
Thyroidgland_C2tcx | Thyroidgland_acrn [compartment x] ⇌ Thyroidgland_acrn [cytosol] | several | - | SLC25A20 | -
Thyroidgland_r2433 | Thyroidgland_acrn [cytosol] + Thyroidgland_crn [mitochondrion] ⇌ Thyroidgland_acrn [mitochondrion] + Thyroidgland_crn [cytosol] | several | - | SLC25A20 | -
Thyroidgland_CRNCARtp | Thyroidgland_crn [cytosol] + Thyroidgland_acrn [compartment x] → Thyroidgland_acrn [cytosol] + Thyroidgland_crn [compartment x] | several | - | CRAT | -
Thyroidgland_r0995 | Thyroidgland_crn [cytosol] + Thyroidgland_acrn [endoplasmic reticulum] ⇌ Thyroidgland_acrn [cytosol] + Thyroidgland_crn [endoplasmic reticulum] | several | - | SLC25A20 | -
Thyroidgland_r0998 | Thyroidgland_crn [cytosol] + Thyroidgland_pmtcrn [endoplasmic reticulum] ⇌ Thyroidgland_pmtcrn [cytosol] + Thyroidgland_crn [endoplasmic reticulum] | several | - | - | -
Thyroidgland_PMTCRNtr | Thyroidgland_pmtcrn [extracellular space] ⇌ Thyroidgland_pmtcrn [cytosol] | several | - | - | -
Thyroidgland_r0997 | Thyroidgland_crn [cytosol] + Thyroidgland_c8crn [compartment x] → Thyroidgland_crn [compartment x] + Thyroidgland_c8crn [cytosol] | several | - | CROT | -
Thyroidgland_r1005 | Thyroidgland_crn [cytosol] + Thyroidgland_HC10859 [mitochondrion] ⇌ Thyroidgland_crn [mitochondrion] + Thyroidgland_HC10859 [cytosol] | several | - | - | -
Thyroidgland_r1401 | Thyroidgland_btcoa [mitochondrion] + Thyroidgland_crn [cytosol] ⇌ Thyroidgland_crn [mitochondrion] + Thyroidgland_btcoa [cytosol] | several | - | - | -
Thyroidgland_HMR_0157 | Thyroidgland_btcoa [cytosol] → Thyroidgland_btcoa [mitochondrion] | several | - | - | -
Thyroidgland_HMR_2667 | Thyroidgland_crn [mitochondrion] + Thyroidgland_elaidcrn [cytosol] ⇌ Thyroidgland_crn [cytosol] + Thyroidgland_elaidcrn [mitochondrion] | several | - | SLC22A9 or SLC22A1 or SLC25A20 or SLC25A29 or SLC22A4 | -
Thyroidgland_HMR_2757 | Thyroidgland_crn [cytosol] + Thyroidgland_arachdcrn [mitochondrion] ⇌ Thyroidgland_crn [mitochondrion] + Thyroidgland_arachdcrn [cytosol] | several | - | SLC22A9 or SLC22A1 or SLC25A20 or SLC25A29 or SLC22A4 | -
Thyroidgland_C204CRNt | Thyroidgland_arachdcrn [cytosol] ⇌ Thyroidgland_arachdcrn [mitochondrion] | several | - | SLC25A20 | -
Thyroidgland_HMR_2722 | Thyroidgland_crn [mitochondrion] + Thyroidgland_tmndnccrn [cytosol] ⇌ Thyroidgland_crn [cytosol] + Thyroidgland_tmndnccrn [mitochondrion] | several | - | SLC22A9 or SLC22A1 or SLC25A20 or SLC25A29 or SLC22A4 | -
Thyroidgland_TMNDNCCRNt | Thyroidgland_tmndnccrn [cytosol] ⇌ Thyroidgland_tmndnccrn [mitochondrion] | several | - | SLC25A20 | -
Thyroidgland_C4tmc | Thyroidgland_c4crn [cytosol] ⇌ Thyroidgland_c4crn [mitochondrion] | several | - | SLC25A20 | -
Thyroidgland_ALA_DTDe | Thyroidgland_ala_D [cytosol] → Thyroidgland_ala_D [extracellular space] | several | - | - | -
Thyroidgland_DATPtm | Thyroidgland_datp [cytosol] → Thyroidgland_datp [mitochondrion] | several | - | - | -
Thyroidgland_DGTPtm | Thyroidgland_dgtp [cytosol] → Thyroidgland_dgtp [mitochondrion] | several | - | - | -
Thyroidgland_DHAPtc | Thyroidgland_dhap [mitochondrion] → Thyroidgland_dhap [cytosol] | several | - | - | -
Thyroidgland_FRDPtcr | Thyroidgland_frdp [cytosol] ⇌ Thyroidgland_frdp [endoplasmic reticulum] | several | - | - | -
Thyroidgland_GLYCTDle | Thyroidgland_glyc [extracellular space] ⇌ Thyroidgland_glyc [cytosol] | several | - | - | -
Thyroidgland_LACLt | Thyroidgland_lac_L [compartment x] → Thyroidgland_lac_L [cytosol] | several | - | - | -
Thyroidgland_PTCRTD | Thyroidgland_ptrc [extracellular space] ⇌ Thyroidgland_ptrc [cytosol] | several | - | - | -
Thyroidgland_5MTAte | Thyroidgland_5mta [extracellular space] ⇌ Thyroidgland_5mta [cytosol] | several | - | - | -
Thyroidgland_CBASPte | Thyroidgland_cbasp [extracellular space] ⇌ Thyroidgland_cbasp [cytosol] | several | - | - | -
Thyroidgland_IDOURte | Thyroidgland_idour [extracellular space] ⇌ Thyroidgland_idour [cytosol] | several | - | - | -
Thyroidgland_GUDACtr2 | Thyroidgland_gudac [extracellular space] ⇌ Thyroidgland_gudac [cytosol] | several | - | - | -
Thyroidgland_DCMPtr | Thyroidgland_dcmp [extracellular space] ⇌ Thyroidgland_dcmp [cytosol] | several | - | - | -
Thyroidgland_DCMPtm | Thyroidgland_dcmp [mitochondrion] ⇌ Thyroidgland_dcmp [cytosol] | several | - | - | -
Thyroidgland_ETHAMPtr | Thyroidgland_ethamp [extracellular space] ⇌ Thyroidgland_ethamp [cytosol] | several | - | - | -
Thyroidgland_FUMtr | Thyroidgland_fum [extracellular space] ⇌ Thyroidgland_fum [cytosol] | several | - | - | -
Thyroidgland_G3PCtr | Thyroidgland_g3pc [extracellular space] ⇌ Thyroidgland_g3pc [cytosol] | several | - | - | -
Thyroidgland_GLCURtr | Thyroidgland_glcur [extracellular space] ⇌ Thyroidgland_glcur [cytosol] | several | - | - | -
Thyroidgland_GLCURter | Thyroidgland_glcur [cytosol] → Thyroidgland_glcur [endoplasmic reticulum] | several | - | - | -
Thyroidgland_IMPtr | Thyroidgland_imp [extracellular space] ⇌ Thyroidgland_imp [cytosol] | several | - | - | -
Thyroidgland_NICRNtr | Thyroidgland_nicrnt [extracellular space] ⇌ Thyroidgland_nicrnt [cytosol] | several | - | - | -
Thyroidgland_OROT5Ptr | Thyroidgland_orot5p [extracellular space] ⇌ Thyroidgland_orot5p [cytosol] | several | - | - | -
Thyroidgland_4AABUTNt | Thyroidgland_4aabutn [extracellular space] ⇌ Thyroidgland_4aabutn [cytosol] | several | - | - | -
Thyroidgland_5HPETtd | Thyroidgland_5HPET [cytosol] ⇌ Thyroidgland_5HPET [extracellular space] | several | - | - | -
Thyroidgland_ACLYSt | Thyroidgland_aclys [cytosol] ⇌ Thyroidgland_aclys [extracellular space] | several | - | - | -
Thyroidgland_ALLTNt | Thyroidgland_alltn [cytosol] ⇌ Thyroidgland_alltn [extracellular space] | several | - | - | -
Thyroidgland_AMETt | Thyroidgland_amet [cytosol] ⇌ Thyroidgland_amet [extracellular space] | several | - | SLC25A26 or SLC25A26 or SLC25A26 | -
Thyroidgland_C05953tm | Thyroidgland_HC02203 [mitochondrion] ⇌ Thyroidgland_HC02203 [cytosol] | several | - | - | -
Thyroidgland_ELAIDCRNtd | Thyroidgland_elaidcrn [cytosol] ⇌ Thyroidgland_elaidcrn [extracellular space] | several | - | - | -
Thyroidgland_FORGLUt | Thyroidgland_forglu [cytosol] ⇌ Thyroidgland_forglu [extracellular space] | several | - | - | -
Thyroidgland_HEXDIACtd | Thyroidgland_hexdiac [cytosol] ⇌ Thyroidgland_hexdiac [extracellular space] | several | - | - | -
Thyroidgland_HGENTISt | Thyroidgland_hgentis [cytosol] ⇌ Thyroidgland_hgentis [extracellular space] | several | - | - | -
Thyroidgland_LTHSTRLt | Thyroidgland_lthstrl [cytosol] ⇌ Thyroidgland_lthstrl [extracellular space] | several | - | - | -
Thyroidgland_MEV_Rt | Thyroidgland_mev_R [cytosol] ⇌ Thyroidgland_mev_R [extracellular space] | several | - | - | -

Subsystem: Transport